Starch and sucrose metabolism in Yarrowia lipolytica
Subsystem of v4.1.2 (Halion1/dFBA-Y.lipo), a genome-scale metabolic model of Yarrowia lipolytica. It holds 19 reactions and 26 genes.

- H2O + trehalose => 2 D-glucose in the vacuole. alpha,alpha-trehalase (EC 3.2.1.28), encoded by YALI0E07744g. Reaction included due to orthology with S. cerevisiae gene, added by getModelFromHomology
- (1-3)-beta-D-glucan + H2O => D-glucose in the extracellular. exo-1,3-beta-glucan glucohydrase (EC 3.2.1.58, 3.2.1.6), encoded by YALI0B03564g or YALI0B17996g or YALI0F05390g. PMID 8458852. Reaction included due to orthology and bidirectional BLAST with S. cerevisiae gene, added by getModelFromHomology
- glycogen + H2O => D-glucose in the vacuole. glucan 1,4-alpha-glucosidase, vacuole (EC 3.2.1.3), encoded by YALI0E05203g. PMID 11486014. Reaction included due to orthology with S. cerevisiae gene, added by getModelFromHomology
- ATP + D-fructose => ADP + D-fructose 6-phosphate + H+ in the cytoplasm. hexokinase (D-fructose:ATP) (EC 2.7.1.1), encoded by YALI0B22308g. Reaction included due to bidirectional BLAST with S. cerevisiae gene, added by getModelFromHomology
- D-glucose 6-phosphate <=> D-fructose 6-phosphate in the cytoplasm. glucose-6-phosphate isomerase (EC 5.3.1.9), encoded by YALI0F07711g. PMID 8435847. Reaction included due to orthology and bidirectional BLAST with S. cerevisiae gene, added by getModelFromHomology
- ATP + D-mannose => ADP + D-mannose 6-phosphate + H+ in the cytoplasm. hexokinase (D-mannose:ATP) (EC 2.7.1.1), encoded by YALI0B22308g. Reaction included due to bidirectional BLAST with S. cerevisiae gene, added by getModelFromHomology
- alpha-D-ribose 1-phosphate <=> ribose-5-phosphate in the cytoplasm. phosphopentomutase (EC 5.4.2.2, 5.4.2.7), encoded by YALI0E02090g or YALI0E02244g. Reaction included due to orthology and bidirectional BLAST with S. cerevisiae gene, added by getModelFromHomology
- H2O + sucrose => D-fructose + D-glucose in the extracellular. sucrose hydrolyzing enxyme (EC 3.2.1.26), encoded by YALI0E26719g. Reaction included due to orthology and bidirectional BLAST with S. cerevisiae gene, added by getModelFromHomology
- H2O + cellobiose => 2 D-glucose in the cytoplasm. cellobiose glucohydrolase (EC 3.2.1.21), encoded by YALI0F01672g or YALI0D18381g or YALI0B14289g. Reaction included from KEGG
- ATP + D-glucose => ADP + D-glucose 6-phosphate + H+ in the cytoplasm. hexokinase (D-glucose:ATP) (EC 2.7.1.1, 2.7.1.2), encoded by YALI0B22308g or YALI0E15488g. PMID 6394965. Reaction included due to bidirectional BLAST with S. cerevisiae gene, added by getModelFromHomology
- D-glucose 6-phosphate + UDP-D-glucose => alpha,alpha-trehalose 6-phosphate + H+ + UDP in the cytoplasm. alpha,alpha-trehalose-phosphate synthase (UDP-forming) (EC 2.4.1.15, 3.1.3.12), encoded by YALI0E14685g and YALI0D14476g and YALI0E31086g. PMID 21623372. Reaction included due to orthology and bidirectional BLAST with S. cerevisiae gene, added by getModelFromHomology, manual curated grRules
- alpha,alpha-trehalose 6-phosphate + H2O => phosphate + trehalose in the cytoplasm. trehalose-phosphatase (EC 2.4.1.15, 3.1.3.12), encoded by YALI0E14685g and YALI0D14476g and YALI0E31086g. PMID 21623372. Reaction included due to orthology and bidirectional BLAST with S. cerevisiae gene, added by getModelFromHomology, manual curated grRules
- H2O + trehalose => 2 D-glucose in the cytoplasm. alpha,alpha-trehalase (EC 3.2.1.28), encoded by YALI0D15598g. PMID 8764988. Reaction included due to orthology and bidirectional BLAST with S. cerevisiae gene, added by getModelFromHomology
- D-glucose 6-phosphate <=> D-glucose 1-phosphate in the cytoplasm. phosphoglucomutase (EC 5.4.2.2), encoded by YALI0E02090g. PMID 18042468, 8119301. Reaction included due to orthology and bidirectional BLAST with S. cerevisiae gene, added by getModelFromHomology
- D-glucose 1-phosphate + H+ + UTP <=> diphosphate + UDP-D-glucose in the cytoplasm. UTP-glucose-1-phosphate uridylyltransferase (EC 2.7.7.9), encoded by YALI0A02310g. PMID 7588797. Reaction included due to orthology and bidirectional BLAST with S. cerevisiae gene, added by getModelFromHomology
- UDP-D-glucose [cytoplasm] => (1-3)-beta-D-glucan [cell envelope] + H+ [cytoplasm] + UDP [cytoplasm]. 1,3-beta-glucan synthase (EC 2.4.1.34), encoded by YALI0C01411g or YALI0E21021g. PMID 7649185.
- H2O + UDP-D-glucose => glycogen + H+ + UDP in the cytoplasm. glycogen (starch) synthase (EC 2.4.1.11, 2.4.1.186), encoded by (YALI0C21065g and YALI0F18502g) or (YALI0F08723g and YALI0F18502g). PMID 8900126. Reaction included due to orthology and bidirectional BLAST with S. cerevisiae gene, added by getModelFromHomology, manual curated grRules
- glycogen + H2O => D-glucose in the cytoplasm. glucan 1,4-alpha-glucosidase (EC 2.4.1.25, 3.2.1.33), encoded by YALI0A19074g. PMID 11094287. Reaction included due to orthology and bidirectional BLAST with S. cerevisiae gene, added by getModelFromHomology
- glycogen + phosphate => D-glucose 1-phosphate in the cytoplasm. glycogen phosphorylase (EC 2.4.1.1), encoded by YALI0F04169g. Reaction included due to orthology and bidirectional BLAST with S. cerevisiae gene, added by getModelFromHomology

Genes: YALI0C01411g, YALI0E21021g, YALI0E07744g, YALI0D15598g, YALI0E14685g, YALI0D14476g, YALI0E31086g, YALI0B03564g, YALI0B17996g, YALI0F05390g, YALI0A19074g, YALI0E05203g, YALI0F07711g, YALI0C21065g, YALI0F18502g, YALI0F08723g, YALI0F04169g, YALI0B22308g, YALI0E15488g, YALI0E02090g, YALI0E02244g, YALI0E26719g, YALI0A02310g, YALI0F01672g, YALI0D18381g, YALI0B14289g